JX_bin_6_pep (JianfengLiu1/Biohydrogen_GEMs_iMeta): Murein Biosynthesis
Organism: an organism or community that the file does not name
11 reactions and 8 genes.
The model file names no subsystems; reactions are grouped by the subsystem or pathway that their identifiers have in BiGG, VMH, KEGG or MetaCyc, so a group may be only a fragment of its pathway.

1. N-Acetylneuraminate pyruvate-lyase (ACNPLYS), EC 2.5.1.56
   N-Acetyl-D-mannosamine + H2O + Phosphoenolpyruvate <-> N-Acetylneuraminate + Phosphate  (cytosol)

2. Murein D,D-carboxypeptidase (murein5p3p) (periplasm) (MDDCP5pp), EC 3.4.16.4
   H2O + Two linked disacharide pentapeptide and tripeptide murein units (uncrosslinked, middle of chain) -> D-Alanine + Two linked disacharide tetrapeptide and tripeptide murein units (uncrosslinked, middle of chain)  (periplasm)
   Genes: JX_bin_6_GM000346 or JX_bin_6_GM001067

3. Murein polymerizing transglycosylase (MPTG)
   2 Undecaprenyl-diphospho-N-acetylmuramoyl-(N-acetylglucosamine)-L-ala-D-glu-meso-2,6-diaminopimeloyl-D-ala-D-ala [cytosol] -> 2 H+ [cytosol] + Two linked disacharide pentapeptide murein units (uncrosslinked, middle of chain) [periplasm] + 2 Undecaprenyl diphosphate [cytosol]
   Genes: JX_bin_6_GM001223 or JX_bin_6_GM001510 or JX_bin_6_GM001640 or (JX_bin_6_GM001223 and JX_bin_6_GM001667) or (JX_bin_6_GM001211 and JX_bin_6_GM001223 and JX_bin_6_GM001667)

4. Murein crosslinking transpeptidase 1A:(A2pm->D-ala) (periplasm) (MCTP1App)
   Two linked disacharide pentapeptide murein units (uncrosslinked, middle of chain) -> D-Alanine + Two disacharide linked murein units, pentapeptide crosslinked tetrapeptide (A2pm->D-ala) (middle of chain)  (periplasm)
   Genes: JX_bin_6_GM001246

5. Murein D,D-carboxypeptidase (murein5px4p) (periplasm) (MDDCP1pp), EC 3.4.16.4
   H2O + Two disacharide linked murein units, pentapeptide crosslinked tetrapeptide (A2pm->D-ala) (middle of chain) -> D-Alanine + Two disacharide linked murein units, tetrapeptide corsslinked tetrapeptide (A2pm->D-ala) (middle of chain)  (periplasm)
   Genes: JX_bin_6_GM000346 or JX_bin_6_GM001067

6. Murein crosslinking transpeptidase 1B:(A2pm->A2pm) (periplasm) (MCTP1Bpp)
   Two linked disacharide pentapeptide murein units (uncrosslinked, middle of chain) -> D-Alanyl-D-alanine + Two disacharide linked murein units, pentapeptide corsslinked tripeptide (A2pm->A2pm) (middle of chain)  (periplasm)
   Genes: JX_bin_6_GM001246

7. Murein D,D-carboxypeptidase (murein5p5p) (periplasm) (MDDCP3pp), EC 3.4.16.4
   H2O + Two linked disacharide pentapeptide murein units (uncrosslinked, middle of chain) -> D-Alanine + Two linked disacharide pentapeptide and tetrapeptide murein units (uncrosslinked, middle of chain)  (periplasm)
   Genes: JX_bin_6_GM000346 or JX_bin_6_GM001067

8. Murein D,D-carboxypeptidase (murein5p4p) (periplasm) (MDDCP4pp), EC 3.4.16.4
   H2O + Two linked disacharide pentapeptide and tetrapeptide murein units (uncrosslinked, middle of chain) -> D-Alanine + Two linked disacharide tetrapeptide murein units (uncrosslinked, middle of chain)  (periplasm)
   Genes: JX_bin_6_GM000346 or JX_bin_6_GM001067

9. Murein polymerizing transglycosylase 2 (three linked units) (MPTG2)
   Two linked disacharide pentapeptide murein units (uncrosslinked, middle of chain) [periplasm] + Undecaprenyl-diphospho-N-acetylmuramoyl-(N-acetylglucosamine)-L-ala-D-glu-meso-2,6-diaminopimeloyl-D-ala-D-ala [cytosol] -> H+ [cytosol] + Three linked disacharide pentapeptide murein units (uncrosslinked, middle of chain) [periplasm] + Undecaprenyl diphosphate [cytosol]
   Genes: JX_bin_6_GM001223 or (JX_bin_6_GM001223 and JX_bin_6_GM001667) or (JX_bin_6_GM001211 and JX_bin_6_GM001223 and JX_bin_6_GM001667)

10. Murein crosslinking transpeptidase 1A:(A2pm->D-ala) (periplasm) (MCTP2App)
   Three linked disacharide pentapeptide murein units (uncrosslinked, middle of chain) -> 2 D-Alanine + Three disacharide linked murein units (pentapeptide crosslinked tetrapeptide (A2pm->D-ala) tetrapeptide corsslinked tetrapeptide (A2pm->D-ala)) (middle of chain)  (periplasm)
   Genes: JX_bin_6_GM001246

11. Murein D,D-carboxypeptidase (murein5px4px4p) (periplasm) (MDDCP2pp), EC 3.4.16.4
   H2O + Three disacharide linked murein units (pentapeptide crosslinked tetrapeptide (A2pm->D-ala) tetrapeptide corsslinked tetrapeptide (A2pm->D-ala)) (middle of chain) -> D-Alanine + Three disacharide linked murein units (tetrapeptide crosslinked tetrapeptide (A2pm->D-ala) & tetrapeptide corsslinked tetrapeptide (A2pm->D-ala)) (middle of chain)  (periplasm)
   Genes: JX_bin_6_GM000346 or JX_bin_6_GM001067

Genes: JX_bin_6_GM001246, JX_bin_6_GM000346, JX_bin_6_GM001067, JX_bin_6_GM001223, JX_bin_6_GM001510, JX_bin_6_GM001640, JX_bin_6_GM001667, JX_bin_6_GM001211